One subsystem of The Consensus Genome-Scale Metabolic Model of Yeast (hongzhonglu/digital_cell_course), a genome-scale metabolic model of Saccharomyces cerevisiae S288C: 32 reactions and 2 genes.

1. diglyceride (1-16:0, 2-16:1) transport, ER membrane-Golgi membrane
   diglyceride (1-16:0, 2-16:1) [endoplasmic reticulum membrane] ⇌ diglyceride (1-16:0, 2-16:1) [Golgi membrane]

2. diglyceride (1-16:1, 2-16:1) transport, ER membrane-Golgi membrane
   diglyceride (1-16:1, 2-16:1) [endoplasmic reticulum membrane] ⇌ diglyceride (1-16:1, 2-16:1) [Golgi membrane]

3. diglyceride (1-18:0, 2-16:1) transport, ER membrane-Golgi membrane
   diglyceride (1-18:0, 2-16:1) [endoplasmic reticulum membrane] ⇌ diglyceride (1-18:0, 2-16:1) [Golgi membrane]

4. diglyceride (1-18:1, 2-16:1) transport, ER membrane-Golgi membrane
   diglyceride (1-18:1, 2-16:1) [endoplasmic reticulum membrane] ⇌ diglyceride (1-18:1, 2-16:1) [Golgi membrane]

5. diglyceride (1-16:0, 2-18:1) transport, ER membrane-Golgi membrane
   diglyceride (1-16:0, 2-18:1) [endoplasmic reticulum membrane] ⇌ diglyceride (1-16:0, 2-18:1) [Golgi membrane]

6. diglyceride (1-16:1, 2-18:1) transport, ER membrane-Golgi membrane
   diglyceride (1-16:1, 2-18:1) [endoplasmic reticulum membrane] ⇌ diglyceride (1-16:1, 2-18:1) [Golgi membrane]

7. diglyceride (1-18:0, 2-18:1) transport, ER membrane-Golgi membrane
   diglyceride (1-18:0, 2-18:1) [endoplasmic reticulum membrane] ⇌ diglyceride (1-18:0, 2-18:1) [Golgi membrane]

8. diglyceride (1-18:1, 2-18:1) transport, ER membrane-Golgi membrane
   diglyceride (1-18:1, 2-18:1) [endoplasmic reticulum membrane] ⇌ diglyceride (1-18:1, 2-18:1) [Golgi membrane]

9. phosphatidate (1-16:0, 2-16:1) transport, ER membrane-Golgi membrane
   phosphatidate (1-16:0, 2-16:1) [endoplasmic reticulum membrane] ⇌ phosphatidate (1-16:0, 2-16:1) [Golgi membrane]

10. phosphatidate (1-16:1, 2-16:1) transport, ER membrane-Golgi membrane
   phosphatidate (1-16:1, 2-16:1) [endoplasmic reticulum membrane] ⇌ phosphatidate (1-16:1, 2-16:1) [Golgi membrane]

11. phosphatidate (1-18:0, 2-16:1) transport, ER membrane-Golgi membrane
   phosphatidate (1-18:0, 2-16:1) [endoplasmic reticulum membrane] ⇌ phosphatidate (1-18:0, 2-16:1) [Golgi membrane]

12. phosphatidate (1-18:1, 2-16:1) transport, ER membrane-Golgi membrane
   phosphatidate (1-18:1, 2-16:1) [endoplasmic reticulum membrane] ⇌ phosphatidate (1-18:1, 2-16:1) [Golgi membrane]

13. phosphatidate (1-16:0, 2-18:1) transport, ER membrane-Golgi membrane
   phosphatidate (1-16:0, 2-18:1) [endoplasmic reticulum membrane] ⇌ phosphatidate (1-16:0, 2-18:1) [Golgi membrane]

14. phosphatidate (1-16:1, 2-18:1) transport, ER membrane-Golgi membrane
   phosphatidate (1-16:1, 2-18:1) [endoplasmic reticulum membrane] ⇌ phosphatidate (1-16:1, 2-18:1) [Golgi membrane]

15. phosphatidate (1-18:0, 2-18:1) transport, ER membrane-Golgi membrane
   phosphatidate (1-18:0, 2-18:1) [endoplasmic reticulum membrane] ⇌ phosphatidate (1-18:0, 2-18:1) [Golgi membrane]

16. phosphatidate (1-18:1, 2-18:1) transport, ER membrane-Golgi membrane
   phosphatidate (1-18:1, 2-18:1) [endoplasmic reticulum membrane] ⇌ phosphatidate (1-18:1, 2-18:1) [Golgi membrane]

17. 1-phosphatidyl-1D-myo-inositol (1-16:0, 2-16:1) transport, ER membrane-Golgi membrane
   1-phosphatidyl-1D-myo-inositol (1-16:0, 2-16:1) [endoplasmic reticulum membrane] ⇌ 1-phosphatidyl-1D-myo-inositol (1-16:0, 2-16:1) [Golgi membrane]

18. 1-phosphatidyl-1D-myo-inositol (1-16:1, 2-16:1) transport, ER membrane-Golgi membrane
   1-phosphatidyl-1D-myo-inositol (1-16:1, 2-16:1) [endoplasmic reticulum membrane] ⇌ 1-phosphatidyl-1D-myo-inositol (1-16:1, 2-16:1) [Golgi membrane]

19. 1-phosphatidyl-1D-myo-inositol (1-18:0, 2-16:1) transport, ER membrane-Golgi membrane
   1-phosphatidyl-1D-myo-inositol (1-18:0, 2-16:1) [endoplasmic reticulum membrane] ⇌ 1-phosphatidyl-1D-myo-inositol (1-18:0, 2-16:1) [Golgi membrane]

20. 1-phosphatidyl-1D-myo-inositol (1-18:1, 2-16:1) transport, ER membrane-Golgi membrane
   1-phosphatidyl-1D-myo-inositol (1-18:1, 2-16:1) [endoplasmic reticulum membrane] ⇌ 1-phosphatidyl-1D-myo-inositol (1-18:1, 2-16:1) [Golgi membrane]

21. 1-phosphatidyl-1D-myo-inositol (1-16:0, 2-18:1) transport, ER membrane-Golgi membrane
   1-phosphatidyl-1D-myo-inositol (1-16:0, 2-18:1) [endoplasmic reticulum membrane] ⇌ 1-phosphatidyl-1D-myo-inositol (1-16:0, 2-18:1) [Golgi membrane]

22. 1-phosphatidyl-1D-myo-inositol (1-16:1, 2-18:1) transport, ER membrane-Golgi membrane
   1-phosphatidyl-1D-myo-inositol (1-16:1, 2-18:1) [endoplasmic reticulum membrane] ⇌ 1-phosphatidyl-1D-myo-inositol (1-16:1, 2-18:1) [Golgi membrane]

23. 1-phosphatidyl-1D-myo-inositol (1-18:0, 2-18:1) transport, ER membrane-Golgi membrane
   1-phosphatidyl-1D-myo-inositol (1-18:0, 2-18:1) [endoplasmic reticulum membrane] ⇌ 1-phosphatidyl-1D-myo-inositol (1-18:0, 2-18:1) [Golgi membrane]

24. 1-phosphatidyl-1D-myo-inositol (1-18:1, 2-18:1) transport, ER membrane-Golgi membrane
   1-phosphatidyl-1D-myo-inositol (1-18:1, 2-18:1) [endoplasmic reticulum membrane] ⇌ 1-phosphatidyl-1D-myo-inositol (1-18:1, 2-18:1) [Golgi membrane]

25. phosphatidyl-L-serine (1-16:0, 2-16:1) transport, ER membrane-Golgi membrane
   phosphatidyl-L-serine (1-16:0, 2-16:1) [endoplasmic reticulum membrane] ⇌ phosphatidyl-L-serine (1-16:0, 2-16:1) [Golgi membrane]
   Genes: NEO1 [YIL048W] or DNF3 [YMR162C]

26. phosphatidyl-L-serine (1-16:1, 2-16:1) transport, ER membrane-Golgi membrane
   phosphatidyl-L-serine (1-16:1, 2-16:1) [endoplasmic reticulum membrane] ⇌ phosphatidyl-L-serine (1-16:1, 2-16:1) [Golgi membrane]
   Genes: NEO1 [YIL048W] or DNF3 [YMR162C]

27. phosphatidyl-L-serine (1-18:0, 2-16:1) transport, ER membrane-Golgi membrane
   phosphatidyl-L-serine (1-18:0, 2-16:1) [endoplasmic reticulum membrane] ⇌ phosphatidyl-L-serine (1-18:0, 2-16:1) [Golgi membrane]
   Genes: NEO1 [YIL048W] or DNF3 [YMR162C]

28. phosphatidyl-L-serine (1-18:1, 2-16:1) transport, ER membrane-Golgi membrane
   phosphatidyl-L-serine (1-18:1, 2-16:1) [endoplasmic reticulum membrane] ⇌ phosphatidyl-L-serine (1-18:1, 2-16:1) [Golgi membrane]
   Genes: NEO1 [YIL048W] or DNF3 [YMR162C]

29. phosphatidyl-L-serine (1-16:0, 2-18:1) transport, ER membrane-Golgi membrane
   phosphatidyl-L-serine (1-16:0, 2-18:1) [endoplasmic reticulum membrane] ⇌ phosphatidyl-L-serine (1-16:0, 2-18:1) [Golgi membrane]
   Genes: NEO1 [YIL048W] or DNF3 [YMR162C]

30. phosphatidyl-L-serine (1-16:1, 2-18:1) transport, ER membrane-Golgi membrane
   phosphatidyl-L-serine (1-16:1, 2-18:1) [endoplasmic reticulum membrane] ⇌ phosphatidyl-L-serine (1-16:1, 2-18:1) [Golgi membrane]
   Genes: NEO1 [YIL048W] or DNF3 [YMR162C]

31. phosphatidyl-L-serine (1-18:0, 2-18:1) transport, ER membrane-Golgi membrane
   phosphatidyl-L-serine (1-18:0, 2-18:1) [endoplasmic reticulum membrane] ⇌ phosphatidyl-L-serine (1-18:0, 2-18:1) [Golgi membrane]
   Genes: NEO1 [YIL048W] or DNF3 [YMR162C]

32. phosphatidyl-L-serine (1-18:1, 2-18:1) transport, ER membrane-Golgi membrane
   phosphatidyl-L-serine (1-18:1, 2-18:1) [endoplasmic reticulum membrane] ⇌ phosphatidyl-L-serine (1-18:1, 2-18:1) [Golgi membrane]
   Genes: NEO1 [YIL048W] or DNF3 [YMR162C]

Subsystem: Transport [erm, gm]